Pathway: Biosynthesis of secondary metabolites - Alteromonas australica H 17 (part 2 of 3)
KEGG pathway aal01110
Organism: Alteromonas australica H 17 (Prokaryotes > Bacteria > other Gammaproteobacteria > Alteromonas)
Projected from a reference pathway through KEGG orthologs, so not all of it need apply to this organism.

## C5 isoprenoid biosynthesis, non-mevalonate pathway (module M00096, partly present)
Step 7: 1-Hydroxy-2-methyl-2-butenyl 4-diphosphate <=> Isopentenyl diphosphate. 1-Hydroxy-2-methyl-2-butenyl 4-diphosphate + 2 Reduced ferredoxin + 2 H+ <=> Isopentenyl diphosphate + 2 Oxidized ferredoxin + H2O (R05884, EC 1.17.7.4). Catalysed by 4-hydroxy-3-methylbut-2-en-1-yl diphosphate reductase: ispH (EP13_12755).
Step 8: Isopentenyl diphosphate <=> Dimethylallyl diphosphate. Reaction R01123. No gene is listed for this step.

## Photorespiration (module M00532, partly present)
Step 1: D-Ribulose 1,5-bisphosphate <=> 2-Phosphoglycolate + 3-Phospho-D-glycerate. Reaction R03140. No gene is listed for this step.
Step 2: 2-Phosphoglycolate <=> Glycolate. 2-Phosphoglycolate + H2O <=> Glycolate + Orthophosphate (R01334, EC 3.1.3.18). Catalysed by phosphoglycolate phosphatase: EP13_10750.
Step 3: Glycolate + Oxygen <=> Glyoxylate + Hydrogen peroxide. Reaction R00475. No gene is listed for this step.
Step 4: Hydrogen peroxide <=> Oxygen. 2 Hydrogen peroxide <=> Oxygen + 2 H2O (R00009, EC 1.11.1.6). Catalysed by catalase: EP13_02290, EP13_06875, EP13_16490.
Step 5: From the product of step 3: Glyoxylate + L-Glutamate <=> 2-Oxoglutarate + Glycine. Glycine + 2-Oxoglutarate <=> Glyoxylate + L-Glutamate (R00372, EC 2.6.1.44). Catalysed by alanine-glyoxylate transaminase / serine-glyoxylate transaminase / serine-pyruvate transaminase: EP13_09970.
* Alternative to step 5: Glyoxylate => Glycine. L-Alanine + Glyoxylate <=> Pyruvate + Glycine (R00369, EC 2.6.1.44). Catalysed by alanine-glyoxylate transaminase / serine-glyoxylate transaminase / serine-pyruvate transaminase: EP13_09970.
Step 6: Glycine <=> L-Serine. 5,10-Methylenetetrahydrofolate + Glycine + H2O <=> Tetrahydrofolate + L-Serine (R00945, EC 2.1.2.1). Catalysed by glycine hydroxymethyltransferase: glyA (EP13_12570).
Step 7: L-Serine + Glyoxylate <=> Hydroxypyruvate + Glycine (R00588, EC 2.6.1.45). Catalysed by alanine-glyoxylate transaminase / serine-glyoxylate transaminase / serine-pyruvate transaminase: EP13_09970.
Step 8: Hydroxypyruvate <=> D-Glycerate. D-Glycerate + NAD+ <=> Hydroxypyruvate + NADH + H+ (R01388, EC 1.1.1.29). Catalysed by glycerate dehydrogenase: EP13_18945.
Step 9: D-Glycerate <=> 3-Phospho-D-glycerate. ATP + D-Glycerate <=> ADP + 3-Phospho-D-glycerate (R01514, EC 2.7.1.31). Catalysed by D-glycerate 3-kinase: EP13_10730.
Step 10: From the product of step 7: Glycine <=> Ammonia. Glycine + Tetrahydrofolate + NAD+ <=> 5,10-Methylenetetrahydrofolate + Ammonia + CO2 + NADH + H+ (R01221, EC 1.4.1.27). Catalysed by glycine cleavage system P protein (glycine dehydrogenase): EP13_14010; dihydrolipoyl dehydrogenase: EP13_14295; glycine cleavage system T protein (aminomethyltransferase): gcvT (EP13_14020); glycine cleavage system H protein: EP13_14015.

## Lysine biosynthesis, DAP aminotransferase pathway, aspartate => lysine (module M00527, partly present)
Step 1: L-Aspartate <=> 4-Phospho-L-aspartate. Reaction R00480 (EP13_03615, thrA), as in step 1 of module M00018.
Step 2: 4-Phospho-L-aspartate <=> L-Aspartate 4-semialdehyde. Reaction R02291 (EP13_06860, EP13_11985), as in step 2 of module M00018.
Step 3: L-Aspartate 4-semialdehyde <=> (2S,4S)-4-Hydroxy-2,3,4,5-tetrahydrodipicolinate. L-Aspartate 4-semialdehyde + Pyruvate <=> (2S,4S)-4-Hydroxy-2,3,4,5-tetrahydrodipicolinate + H2O (R10147, EC 4.3.3.7). Catalysed by 4-hydroxy-tetrahydrodipicolinate synthase: EP13_10605.
Step 4: (2S,4S)-4-Hydroxy-2,3,4,5-tetrahydrodipicolinate <=> 2,3,4,5-Tetrahydrodipicolinate. 2,3,4,5-Tetrahydrodipicolinate + NAD+ + H2O <=> (2S,4S)-4-Hydroxy-2,3,4,5-tetrahydrodipicolinate + NADH + H+ (R04198, EC 1.17.1.8). Catalysed by 4-hydroxy-tetrahydrodipicolinate reductase: EP13_07440. Alternatively: 2,3,4,5-Tetrahydrodipicolinate + NADP+ + H2O <=> (2S,4S)-4-Hydroxy-2,3,4,5-tetrahydrodipicolinate + NADPH + H+ (R04199, EC 1.17.1.8). Catalysed by 4-hydroxy-tetrahydrodipicolinate reductase: EP13_07440.
Step 5: 2,3,4,5-Tetrahydrodipicolinate <=> LL-2,6-Diaminoheptanedioate. Reaction R07613. No gene is listed for this step.
Step 6: LL-2,6-Diaminoheptanedioate <=> meso-2,6-Diaminoheptanedioate (R02735, EC 5.1.1.7). Catalysed by diaminopimelate epimerase: dapF (EP13_01015).
Step 7: meso-2,6-Diaminoheptanedioate <=> L-Lysine. meso-2,6-Diaminoheptanedioate <=> L-Lysine + CO2 (R00451, EC 4.1.1.20). Catalysed by diaminopimelate decarboxylase: EP13_01020.

## Pantothenate biosynthesis, valine/L-aspartate => pantothenate (module M00119, partly present)
Step 1: L-Valine <=> 3-Methyl-2-oxobutanoic acid. Reaction R01214 (EP13_18080), as in step 5 of module M00019.
Step 2: 3-Methyl-2-oxobutanoic acid <=> 2-Dehydropantoate. 5,10-Methylenetetrahydrofolate + 3-Methyl-2-oxobutanoic acid + H2O <=> Tetrahydrofolate + 2-Dehydropantoate (R01226, EC 2.1.2.11). Catalysed by 3-methyl-2-oxobutanoate hydroxymethyltransferase: panB (EP13_17120).
Step 3: 2-Dehydropantoate <=> (R)-Pantoate. (R)-Pantoate + NADP+ <=> 2-Dehydropantoate + NADPH + H+ (R02472, EC 1.1.1.169). Catalysed by 2-dehydropantoate 2-reductase: EP13_06025.
Step 4: New starting compound: L-Aspartate <=> beta-Alanine. L-Aspartate <=> beta-Alanine + CO2 (R00489, EC 4.1.1.15). Catalysed by glutamate decarboxylase: EP13_17130.
Step 5: (R)-Pantoate + beta-Alanine <=> Pantothenate. ATP + (R)-Pantoate + beta-Alanine <=> AMP + Diphosphate + Pantothenate (R02473, EC 6.3.2.1). Catalysed by pantoate--beta-alanine ligase: EP13_17125.

## Ornithine-ammonia cycle (module M00978, partly present)
Step 1: Ammonia <=> L-Glutamine. ATP + L-Glutamate + Ammonia <=> ADP + Orthophosphate + L-Glutamine (R00253, EC 6.3.1.2). Catalysed by glutamine synthetase: glnA (EP13_15260).
Step 2: L-Glutamine <=> Carbamoyl phosphate. 2 ATP + L-Glutamine + HCO3- + H2O <=> 2 ADP + Orthophosphate + L-Glutamate + Carbamoyl phosphate (R00575, EC 6.3.5.5). Catalysed by carbamoyl-phosphate synthase large subunit: carB (EP13_07450); carbamoyl-phosphate synthase small subunit: EP13_07445.
Step 3: Carbamoyl phosphate <=> L-Citrulline. Carbamoyl phosphate + L-Ornithine <=> Orthophosphate + L-Citrulline (R01398, EC 2.1.3.3). Catalysed by ornithine carbamoyltransferase: EP13_02330.
Step 4: L-Citrulline <=> N-(L-Arginino)succinate. ATP + L-Citrulline + L-Aspartate <=> AMP + Diphosphate + N-(L-Arginino)succinate (R01954, EC 6.3.4.5). Catalysed by argininosuccinate synthase: EP13_02325.
Step 5: N-(L-Arginino)succinate <=> L-Arginine. N-(L-Arginino)succinate <=> Fumarate + L-Arginine (R01086, EC 4.3.2.1). Catalysed by argininosuccinate lyase: EP13_02320.
Step 6: L-Arginine <=> CO2 + Ammonia. Reaction R13308. No gene is listed for this step.

## Trehalose biosynthesis, D-glucose-1P => trehalose (module M00565, partly present)
Step 1: D-Glucose 1-phosphate <=> ADP-glucose. ATP + D-Glucose 1-phosphate <=> Diphosphate + ADP-glucose (R00948, EC 2.7.7.27). Catalysed by glucose-1-phosphate adenylyltransferase: glgC (EP13_08290).
Step 2: ADP-glucose <=> Amylose. ADP-glucose + Amylose <=> ADP + Amylose (R02421, EC 2.4.1.21). Catalysed by starch synthase: EP13_01275.
Step 3: Amylose <=> Starch (R02110, EC 2.4.1.18). Catalysed by 1,4-alpha-glucan branching enzyme: EP13_11460.
Step 4: Starch <=> Maltodextrin. Starch + n H2O <=> (n+1) Maltodextrin (R11261, EC 3.2.1.68). Catalysed by isoamylase: EP13_11455.
Step 5: Maltodextrin <=> 1-alpha-D-[(1->4)-alpha-D-Glucosyl](n-1)-alpha-D-glucopyranoside. Reaction R01824. No gene is listed for this step.
Step 6: 1-alpha-D-[(1->4)-alpha-D-Glucosyl](n-1)-alpha-D-glucopyranoside <=> alpha,alpha-Trehalose. Reaction R11256. No gene is listed for this step.

## Phenylalanine biosynthesis, chorismate => phenylpyruvate => phenylalanine (module M00024, partly present)
Step 1: Chorismate <=> Prephenate (R01715, EC 5.4.99.5). Catalysed by chorismate mutase / prephenate dehydratase: pheA (EP13_06665); chorismate mutase / prephenate dehydrogenase: tyrA (EP13_06660).
Step 2: Prephenate <=> Phenylpyruvate. Prephenate <=> Phenylpyruvate + H2O + CO2 (R01373, EC 4.2.1.51). Catalysed by chorismate mutase / prephenate dehydratase: pheA.
Step 3: Phenylpyruvate <=> L-Phenylalanine. L-Phenylalanine + 2-Oxoglutarate <=> Phenylpyruvate + L-Glutamate (R00694, EC 2.6.1.1, 2.6.1.9). Catalysed by aspartate aminotransferase: EP13_10835; histidinol-phosphate aminotransferase: EP13_11220, EP13_12255, EP13_15855.

## C10-C20 isoprenoid biosynthesis, bacteria (module M00364, partly present)
Step 1: Dimethylallyl diphosphate + Isopentenyl diphosphate <=> Geranyl diphosphate. Dimethylallyl diphosphate + Isopentenyl diphosphate <=> Diphosphate + Geranyl diphosphate (R01658, EC 2.5.1.1). Catalysed by farnesyl diphosphate synthase: EP13_12520.
Step 2: Geranyl diphosphate + Isopentenyl diphosphate <=> trans,trans-Farnesyl diphosphate. Geranyl diphosphate + Isopentenyl diphosphate <=> Diphosphate + trans,trans-Farnesyl diphosphate (R02003, EC 2.5.1.10). Catalysed by farnesyl diphosphate synthase: EP13_12520.
Step 3: trans,trans-Farnesyl diphosphate + Isopentenyl diphosphate <=> Geranylgeranyl diphosphate. Reaction R02061. No gene is listed for this step.

## Further reactions
* 3-Oxo-OPC8-CoA <=> OPC6-CoA. OPC6-CoA + Acetyl-CoA <=> CoA + 3-Oxo-OPC8-CoA (R07891, EC 2.3.1.16). Catalysed by acetyl-CoA acyltransferase: EP13_08585, fadA (EP13_02840), EP13_06490.
* 3-Oxo-OPC6-CoA <=> OPC4-CoA. OPC4-CoA + Acetyl-CoA <=> CoA + 3-Oxo-OPC6-CoA (R07895, EC 2.3.1.16). Catalysed by acetyl-CoA acyltransferase: EP13_08585, fadA, EP13_06490.
* 3-Oxo-OPC4-CoA <=> (+)-7-Isojasmonic acid CoA. (+)-7-Isojasmonic acid CoA + Acetyl-CoA <=> CoA + 3-Oxo-OPC4-CoA (R07899, EC 2.3.1.16). Catalysed by acetyl-CoA acyltransferase: EP13_08585, fadA, EP13_06490.
* Acetyl-CoA <=> Acetoacetyl-CoA. 2 Acetyl-CoA <=> CoA + Acetoacetyl-CoA (R00238, EC 2.3.1.16, 2.3.1.9). Catalysed by acetyl-CoA C-acetyltransferase: EP13_08335, EP13_08585; acetyl-CoA acyltransferase: EP13_08585, fadA, EP13_06490.
* trans-Anhydromevalonate 5-phosphate <=> Isopentenyl phosphate. trans-Anhydromevalonate 5-phosphate <=> Isopentenyl phosphate + CO2 (R12895, EC 4.1.1.126). Catalysed by flavin prenyltransferase: EP13_01050.
* Demethylmenaquinol <=> Menaquinol. Demethylmenaquinol + S-Adenosyl-L-methionine <=> Menaquinol + S-Adenosyl-L-homocysteine (R09736, EC 2.1.1.163). Catalysed by demethylmenaquinone methyltransferase / 2-methoxy-6-polyprenyl-1,4-benzoquinol methylase: ubiE.
* D-Mannose 6-phosphate <=> D-Mannose 1-phosphate (R01818, EC 5.4.2.8). Catalysed by phosphomannomutase: EP13_09530.
* D-Mannose 1-phosphate <=> GDP-mannose. GTP + D-Mannose 1-phosphate <=> Diphosphate + GDP-mannose (R00885, EC 2.7.7.13). Catalysed by mannose-1-phosphate guanylyltransferase: cpsB (EP13_16650).
* Anthraniloyl-CoA <=> 2-Methylquinolin-4-ol. Anthraniloyl-CoA + 2 Malonyl-CoA <=> 2-Methylquinolin-4-ol + 3 CO2 + 3 CoA (R12049, EC 2.3.1.-). Catalysed by acyl carrier protein: EP13_08560.
* Indoleglycerol phosphate <=> Indole. Indoleglycerol phosphate <=> Indole + D-Glyceraldehyde 3-phosphate (R02340, EC 4.2.1.20). Catalysed by tryptophan synthase alpha chain: EP13_07260; tryptophan synthase beta chain: EP13_07265.
* L-Methionine <=> S-Adenosyl-L-methionine. Orthophosphate + Diphosphate + S-Adenosyl-L-methionine <=> ATP + L-Methionine + H2O (R00177, EC 2.5.1.6). Catalysed by S-adenosylmethionine synthetase: EP13_04050.
* L-Tryptophan <=> 7-Chloro-L-tryptophan. L-Tryptophan + FADH2 + Cl- + Oxygen + H+ <=> 7-Chloro-L-tryptophan + FAD + 2 H2O (R09570, EC 1.14.19.9). Catalysed by tryptophan 7-halogenase: EP13_01165, EP13_09590, EP13_19055.
* L-Arogenate <=> L-Phenylalanine. L-Arogenate <=> L-Phenylalanine + H2O + CO2 (R00691, EC 4.2.1.51). Catalysed by chorismate mutase / prephenate dehydratase: pheA.
* L-Glutamate + L-Cysteine => gamma-L-Glutamyl-L-cysteine. ATP + L-Glutamate + L-Cysteine <=> ADP + Orthophosphate + gamma-L-Glutamyl-L-cysteine (R00894, EC 6.3.2.2). Catalysed by glutamate---cysteine ligase: EP13_06045.
* trans,trans-Farnesyl diphosphate <=> di-trans,poly-cis-Undecaprenyl diphosphate. trans,trans-Farnesyl diphosphate + 8 Isopentenyl diphosphate <=> di-trans,poly-cis-Undecaprenyl diphosphate + 8 Diphosphate (R06447, EC 2.5.1.31). Catalysed by undecaprenyl diphosphate synthase: EP13_04795.
* trans,trans-Farnesyl diphosphate <=> all-trans-Octaprenyl diphosphate. trans,trans-Farnesyl diphosphate + 5 Isopentenyl diphosphate <=> all-trans-Octaprenyl diphosphate + 5 Diphosphate (R09248, EC 2.5.1.90). Catalysed by octaprenyl-diphosphate synthase: EP13_02870.
* Acyl-carrier protein + Malonyl-CoA <=> Malonyl-[acyl-carrier protein]. Malonyl-CoA + Acyl-carrier protein <=> CoA + Malonyl-[acyl-carrier protein] (R01626, EC 2.3.1.39). Catalysed by [acyl-carrier-protein] S-malonyltransferase: EP13_08550.
* Acetyl-CoA <=> Malonyl-CoA. ATP + Acetyl-CoA + HCO3- <=> ADP + Orthophosphate + Malonyl-CoA (R00742, EC 6.4.1.2). Catalysed by acetyl-CoA carboxylase, biotin carboxylase subunit: EP13_18440; acetyl-CoA carboxylase carboxyl transferase subunit alpha: EP13_04850; acetyl-CoA carboxylase carboxyl transferase subunit beta: EP13_11970; acetyl-CoA carboxylase biotin carboxyl carrier protein: EP13_18435.
* Acetaldehyde <=> Acetate. Acetaldehyde + NAD+ + H2O <=> Acetate + NADH + H+ (R00710, EC 1.2.1.3). Catalysed by aldehyde dehydrogenase (NAD+): EP13_02630, EP13_17940.
* Acetate <=> Acetyl-CoA. ATP + Acetate + CoA <=> AMP + Diphosphate + Acetyl-CoA (R00235, EC 6.2.1.1). Catalysed by acetyl-CoA synthetase: EP13_16460.
* Propanoyl-CoA + Acetyl-CoA <=> 2-Methylacetoacetyl-CoA. Propanoyl-CoA + Acetyl-CoA <=> CoA + 2-Methylacetoacetyl-CoA (R00927, EC 2.3.1.16). Catalysed by acetyl-CoA acyltransferase: EP13_08585, fadA, EP13_06490.
* cis-beta-D-Glucosyl-2-hydroxycinnamate <=> cis-2-Hydroxycinnamate. cis-beta-D-Glucosyl-2-hydroxycinnamate + H2O <=> cis-2-Hydroxycinnamate + D-Glucose (R04998, EC 3.2.1.21). Catalysed by beta-glucosidase: EP13_17725; beta-glucosidase: EP13_17665, EP13_19070.
* Acetaldehyde <=> Acetate. Acetaldehyde + NADP+ + H2O <=> Acetate + NADPH + H+ (R00711, EC 1.2.1.-). Catalysed by aldehyde dehydrogenase: EP13_15510.
* Malonyl-CoA <=> Dodecanoyl-[acyl-carrier protein]. Malonyl-CoA + Acetyl-CoA <=> Dodecanoyl-[acyl-carrier protein] (R11671). Catalysed by 3-oxoacyl-[acyl-carrier protein] reductase: EP13_05105, fabG (EP13_08555), EP13_13590, EP13_15655; [acyl-carrier-protein] S-malonyltransferase: EP13_08550.
* L-Aspartate <=> Oxaloacetate. L-Aspartate + 2-Oxoglutarate <=> Oxaloacetate + L-Glutamate (R00355, EC 2.6.1.1). Catalysed by aspartate aminotransferase: EP13_10835.
* Oxaloacetate <=> Phosphoenolpyruvate. ATP + Oxaloacetate <=> ADP + Phosphoenolpyruvate + CO2 (R00341, EC 4.1.1.49). Catalysed by phosphoenolpyruvate carboxykinase (ATP): EP13_18560.
* Pyruvate <=> Phosphoenolpyruvate. ATP + Pyruvate + H2O <=> AMP + Phosphoenolpyruvate + Orthophosphate (R00199, EC 2.7.9.2). Catalysed by pyruvate, water dikinase: EP13_08970.
* Pyruvate <=> Phosphoenolpyruvate. ATP + Pyruvate <=> ADP + Phosphoenolpyruvate (R00200, EC 2.7.1.40). Catalysed by pyruvate kinase: EP13_11515.
* Pyruvate <=> Acetyl-CoA. Pyruvate + CoA + NAD+ <=> Acetyl-CoA + CO2 + NADH + H+ (R00209, EC 1.2.1.104). Catalysed by pyruvate dehydrogenase E1 component: aceE (EP13_14305); dihydrolipoyl dehydrogenase: EP13_14295; pyruvate dehydrogenase E2 component (dihydrolipoyllysine-residue acetyltransferase): aceF (EP13_14300).
* 4-Coumarate <=> 4-Hydroxystyrene. 4-Coumarate <=> 4-Hydroxystyrene + CO2 (R02952, EC 4.1.1.102). Catalysed by flavin prenyltransferase: EP13_01050.
* Sinapyl alcohol <=> Syringyl lignin (R03919, EC 1.11.1.21). Catalysed by catalase-peroxidase: EP13_15810, EP13_16340.
* L-Tyrosine <=> 3-(4-Hydroxyphenyl)pyruvate. L-Tyrosine + 2-Oxoglutarate <=> 3-(4-Hydroxyphenyl)pyruvate + L-Glutamate (R00734, EC 2.6.1.1, 2.6.1.9). Catalysed by aspartate aminotransferase: EP13_10835; histidinol-phosphate aminotransferase: EP13_11220, EP13_12255, EP13_15855.
* Coniferyl alcohol <=> Guaiacyl lignin (R02596, EC 1.11.1.21). Catalysed by catalase-peroxidase: EP13_15810, EP13_16340.
* 4-Coumaryl alcohol <=> p-Hydroxyphenyl lignin (R04007, EC 1.11.1.21). Catalysed by catalase-peroxidase: EP13_15810, EP13_16340.
* Dimethylallyl diphosphate <=> tRNA containing 6-isopentenyladenosine. Dimethylallyl diphosphate + tRNA adenine <=> Diphosphate + tRNA containing 6-isopentenyladenosine (R01122, EC 2.5.1.75). Catalysed by tRNA dimethylallyltransferase: EP13_17515.
* Dimethylallyl diphosphate <=> 1-Hydroxy-2-methyl-2-butenyl 4-diphosphate. Dimethylallyl diphosphate + 2 Oxidized ferredoxin + H2O <=> 1-Hydroxy-2-methyl-2-butenyl 4-diphosphate + 2 Reduced ferredoxin + 2 H+ (R08210, EC 1.17.7.4). Catalysed by 4-hydroxy-3-methylbut-2-en-1-yl diphosphate reductase: ispH.
* Menaquinone <=> Menaquinol. Menaquinone + H+ + NADH <=> Menaquinol + NAD+ (R02964, EC 1.6.5.2). Catalysed by NAD(P)H dehydrogenase (quinone): EP13_10640.
* Phylloquinol <=> Phylloquinone. Phylloquinone + NADH + H+ <=> Phylloquinol + NAD+ (R03816, EC 1.6.5.2). Catalysed by NAD(P)H dehydrogenase (quinone): EP13_10640.
* L-Valine <=> 3-Methyl-2-oxobutanoic acid. L-Valine + Pyruvate <=> 3-Methyl-2-oxobutanoic acid + L-Alanine (R01215, EC 2.6.1.66). Catalysed by alanine-synthesizing transaminase: EP13_11000.
* L-Valine <=> 3-Methyl-2-oxobutanoic acid. L-Valine + H2O + NAD+ <=> 3-Methyl-2-oxobutanoic acid + Ammonia + NADH + H+ (R01434, EC 1.4.1.9). Catalysed by leucine dehydrogenase: EP13_05520.
* L-Isoleucine <=> (S)-3-Methyl-2-oxopentanoic acid. L-Isoleucine + NAD+ + H2O <=> (S)-3-Methyl-2-oxopentanoic acid + Ammonia + NADH + H+ (R02196, EC 1.4.1.9). Catalysed by leucine dehydrogenase: EP13_05520.
* 2-Oxoglutarate <=> Succinyl-CoA. 2-Oxoglutarate + CoA + NAD+ <=> Succinyl-CoA + CO2 + NADH + H+ (R08549, EC 1.2.1.105). Catalysed by 2-oxoglutarate dehydrogenase E1 component: EP13_09565; dihydrolipoyl dehydrogenase: EP13_14295; 2-oxoglutarate dehydrogenase E2 component (dihydrolipoamide succinyltransferase): EP13_09570.
* L-Glutamate <=> 2-Oxoglutarate. 2 L-Glutamate + NADP+ <=> L-Glutamine + 2-Oxoglutarate + NADPH + H+ (R00114, EC 1.4.1.13). Catalysed by glutamate synthase (NADPH) large chain: gltB (EP13_14960); glutamate synthase (NADPH) small chain: EP13_14965.
* L-Glutamate <=> L-Glutamyl 5-phosphate. ATP + L-Glutamate <=> ADP + L-Glutamyl 5-phosphate (R00239, EC 2.7.2.11). Catalysed by glutamate 5-kinase: EP13_09275, EP13_18955.
* L-Glutamate <=> N-Acetyl-L-glutamate. Acetyl-CoA + L-Glutamate <=> CoA + N-Acetyl-L-glutamate (R00259, EC 2.3.1.1). Catalysed by amino-acid N-acetyltransferase: EP13_02315.
* N-Acetyl-L-glutamate <=> N-Acetyl-L-glutamate 5-phosphate. ATP + N-Acetyl-L-glutamate <=> ADP + N-Acetyl-L-glutamate 5-phosphate (R02649, EC 2.7.2.8). Catalysed by acetylglutamate kinase: EP13_02335.
* Uroporphyrinogen I <=> Coproporphyrinogen I. Uroporphyrinogen I <=> Coproporphyrinogen I + 4 CO2 (R04972, EC 4.1.1.37). Catalysed by uroporphyrinogen decarboxylase: hemE.
* Heme <=> Heme O. Heme + H2O + trans,trans-Farnesyl diphosphate <=> Heme O + Diphosphate (R07411, EC 2.5.1.141). Catalysed by heme o synthase: EP13_18815.
* Heme <=> Biliverdin-IX-delta. Heme + 3 Reduced acceptor + 3 Oxygen <=> Biliverdin-IX-delta + CO + Fe2+ + 3 Acceptor + 3 H2O (R11816, EC 1.14.99.58). Catalysed by heme oxygenase (biliverdin-IX-beta and delta-forming): EP13_17695.
* 3-Phospho-D-glycerate <=> 3-Phospho-D-glyceroyl phosphate. ATP + 3-Phospho-D-glycerate <=> ADP + 3-Phospho-D-glyceroyl phosphate (R01512, EC 2.7.2.3). Catalysed by phosphoglycerate kinase: EP13_04065.
* 3-Phospho-D-glycerate <=> 3-Phosphonooxypyruvate. 3-Phospho-D-glycerate + NAD+ <=> 3-Phosphonooxypyruvate + NADH + H+ (R01513, EC 1.1.1.95). Catalysed by D-3-phosphoglycerate dehydrogenase / 2-oxoglutarate reductase: EP13_14120.
* L-Serine <=> Pyruvate. L-Serine <=> Pyruvate + Ammonia (R00220, EC 4.3.1.17, 4.3.1.19). Catalysed by L-serine dehydratase: EP13_09895; threonine dehydratase: EP13_16155, EP13_18880.
* L-Serine <=> O-Phospho-L-serine. O-Phospho-L-serine + H2O <=> L-Serine + Orthophosphate (R00582, EC 3.1.3.3). Catalysed by phosphoserine phosphatase: EP13_12600.
* O-Phospho-L-serine <=> 3-Phosphonooxypyruvate. O-Phospho-L-serine + 2-Oxoglutarate <=> 3-Phosphonooxypyruvate + L-Glutamate (R04173, EC 2.6.1.52). Catalysed by phosphoserine aminotransferase: EP13_10535.
* L-Cystathionine <=> L-Homocysteine. L-Cystathionine + H2O <=> L-Homocysteine + Ammonia + Pyruvate (R01286, EC 4.4.1.13). Catalysed by cysteine-S-conjugate beta-lyase: EP13_15240.
* 2-(2'-Methylthio)ethylmalic acid <=> 3-(2'-Methylthio)ethylmalic acid (R08620, EC 4.2.1.170). Catalysed by 3-isopropylmalate/(R)-2-methylmalate dehydratase large subunit: EP13_04470.
* 2-Oxo-5-methylthiopentanoic acid <=> Homomethionine. 2-Oxo-5-methylthiopentanoic acid + L-Amino acid <=> Homomethionine + 2-Oxo acid (R08622, EC 2.6.1.-). Catalysed by branched-chain amino acid aminotransferase: EP13_18080.
* L-Homocysteine <=> L-Methionine. 5-Methyltetrahydropteroyltri-L-glutamate + L-Homocysteine <=> Tetrahydropteroyltri-L-glutamate + L-Methionine (R04405, EC 2.1.1.14). Catalysed by 5-methyltetrahydropteroyltriglutamate--homocysteine methyltransferase: EP13_10845.
* 2-Phospho-D-glycerate <=> Phosphoenolpyruvate. 2-Phospho-D-glycerate <=> Phosphoenolpyruvate + H2O (R00658, EC 4.2.1.11). Catalysed by enolase 1/2/3: eno (EP13_04500).
* 2-Phospho-D-glycerate <=> 3-Phospho-D-glycerate (R01518, EC 5.4.2.11). Catalysed by 2,3-bisphosphoglycerate-dependent phosphoglycerate mutase: gpmA (EP13_01915).
* Ammonia <=> L-Glutamine. L-Glutamine + H2O <=> L-Glutamate + Ammonia (R00256, EC 3.5.1.2, 6.3.5.5). Catalysed by glutaminase: EP13_13120; carbamoyl-phosphate synthase large subunit: carB; carbamoyl-phosphate synthase small subunit: EP13_07445.
* L-Proline <=> (S)-1-Pyrroline-5-carboxylate. L-Proline + NAD+ <=> (S)-1-Pyrroline-5-carboxylate + NADH + H+ (R01248, EC 1.5.1.2). Catalysed by pyrroline-5-carboxylate reductase: EP13_14665.
* L-Proline <=> (S)-1-Pyrroline-5-carboxylate. L-Proline + NADP+ <=> (S)-1-Pyrroline-5-carboxylate + NADPH + H+ (R01251, EC 1.5.1.2). Catalysed by pyrroline-5-carboxylate reductase: EP13_14665.
* L-Proline <=> (S)-1-Pyrroline-5-carboxylate. L-Proline + Quinone <=> (S)-1-Pyrroline-5-carboxylate + Hydroquinone (R01253, EC 1.5.5.2). Catalysed by RHH-type transcriptional regulator, proline utilization regulon repressor / proline dehydrogenase / delta 1-pyrroline-5-carboxylate dehydrogenase: putA (EP13_02975).
* ATP + Glycerol <=> ADP + sn-Glycerol 3-phosphate (R00847, EC 2.7.1.30). Catalysed by glycerol kinase: EP13_01180.
* Links D-Glyceraldehyde and D-Glycerate. D-Glyceraldehyde + NAD+ + H2O <=> D-Glycerate + NADH + H+ (R01752, EC 1.2.1.3). Catalysed by aldehyde dehydrogenase (NAD+): EP13_02630, EP13_17940.
* Links Triacylglycerol and 1,2-Diacyl-sn-glycerol. Triacylglycerol + H2O <=> 1,2-Diacyl-sn-glycerol + Fatty acid (R02250, EC 3.1.1.3). Catalysed by TAG lipase / steryl ester hydrolase / phospholipase A2 / LPA acyltransferase: EP13_12110.
* CDP-diacylglycerol <=> Phosphatidylserine. CDP-diacylglycerol + L-Serine <=> CMP + Phosphatidylserine (R01800, EC 2.7.8.8). Catalysed by CDP-diacylglycerol---serine O-phosphatidyltransferase: EP13_12425.
* Phosphatidylserine <=> Phosphatidylethanolamine. Phosphatidylserine <=> Phosphatidylethanolamine + CO2 (R02055, EC 4.1.1.65). Catalysed by phosphatidylserine decarboxylase: EP13_02445.
* Phosphatidylethanolamine <=> Phosphatidate. Phosphatidylethanolamine + H2O <=> Ethanolamine + Phosphatidate (R02051, EC 3.1.4.4). Catalysed by phospholipase D1/2: EP13_15830.
* Phosphatidate <=> CDP-diacylglycerol. CTP + Phosphatidate <=> Diphosphate + CDP-diacylglycerol (R01799, EC 2.7.7.41). Catalysed by phosphatidate cytidylyltransferase: EP13_04800.
* Phosphatidylcholine <=> Phosphatidate. Phosphatidylcholine + H2O <=> Phosphatidate + Choline (R01310, EC 3.1.4.4). Catalysed by phospholipase D1/2: EP13_15830.
* Phosphatidate <=> 1-Acyl-sn-glycerol 3-phosphate. Phosphatidate + CoA <=> 1-Acyl-sn-glycerol 3-phosphate + Acyl-CoA (R02241, EC 2.3.1.51). Catalysed by 1-acyl-sn-glycerol-3-phosphate acyltransferase: EP13_15285; TAG lipase / steryl ester hydrolase / phospholipase A2 / LPA acyltransferase: EP13_12110.
* 1,2-Diacyl-sn-glycerol <=> Phosphatidate. ATP + 1,2-Diacyl-sn-glycerol <=> ADP + Phosphatidate (R02240, EC 2.7.1.107). Catalysed by diacylglycerol kinase (ATP): EP13_10120; diacylglycerol kinase (ATP): EP13_09245.
* Links Triacylglycerol and 1,2-Diacyl-sn-glycerol. Triacylglycerol + CoA <=> 1,2-Diacyl-sn-glycerol + Acyl-CoA (R02251, EC 2.3.1.20). Catalysed by wax synthase / diacylglycerol O-acyltransferase: EP13_12095.
